Nucleotide sugar metabolism in Escherichia coli O104 H4 str 04 8351
Subsystem of AGORA2 Escherichia coli O104 H4 str 04 8351, a genome-scale metabolic model of Escherichia coli O104 H4 str 04 8351, version 2.01. It holds 6 reactions and 11 genes.

- D-Glucose 1-phosphate + GTP + H+ => GDP-glucose + Diphosphate in the cytosol. GTP:alpha-D-glucose-1-phosphate guanylyltransferase, encoded by EUDG_RS01845 or WP_000011590.1.
- CDP-3,6-dideoxy-D-glucose <=> CDP-3,6-dideoxy-D-mannose in the cytosol. CDP-3,6-dideoxy-D-glucose 2-epimerase, encoded by EUDG_RS19005 or EUDG_RS09640.
- ADP + D-Glucose 1-phosphate + H+ <=> ADP alpha-D-glucoside(2-) + phosphate in the cytosol. ADP:glucose-1-phosphate adenylyltransferase, encoded by WP_001090348.1.
- dTTP + D-Glucose 1-phosphate + H+ => dTDP-glucose(2-) + Diphosphate in the cytosol. Glucose-1-Phosphate Thymidylyltransferase (EC 2.7.7.24), encoded by EUDG_RS09625 or EUDG_RS0126975. MetaNetX MNXR69063.
- dTDP-glucose(2-) => dTDP-4-dehydro-6-deoxy-alpha-D-glucose(2-) + H2O in the cytosol. DTDPglucose 4, 6-Dehydratase (EC 4.2.1.46), encoded by EUDG_RS09630 or WP_001226604.1. MetaNetX MNXR5009.
- ATP + alpha-D-Ribose 5-phosphate <=> ADP + H+ + D-Ribose 1,5-bisphosphate in the cytosol. ATP:D-ribose-5-phosphate 1-phosphotransferase, encoded by EUDG_RS23755 or WP_000068079.1.